Pathway: Biosynthesis of secondary metabolites - Mycobacterium tuberculosis variant bovis BCG Mexico (part 2 of 3)
KEGG pathway mbm01110
Organism: Mycobacterium tuberculosis variant bovis BCG Mexico (Prokaryotes > Bacteria > Actinomycetota > Mycobacterium)
Genes are placed on KEGG's reference pathway by orthology. The organism may not use every step.

Tryptophan biosynthesis, chorismate => tryptophan (module M00023, partly present)
5. Indoleglycerol phosphate <=> L-Tryptophan. L-Serine + Indoleglycerol phosphate <=> L-Tryptophan + D-Glyceraldehyde 3-phosphate + H2O (R02722, EC 4.2.1.20). Catalysed by tryptophan synthase alpha chain: trpA (BCGMEX_1623); tryptophan synthase beta chain: trpB (BCGMEX_1622).

Trehalose biosynthesis, D-glucose-1P => trehalose (module M00565, partly present)
1. D-Glucose 1-phosphate <=> ADP-glucose. ATP + D-Glucose 1-phosphate <=> Diphosphate + ADP-glucose (R00948, EC 2.7.7.27). Catalysed by glucose-1-phosphate adenylyltransferase: glgC (BCGMEX_1245).
2. ADP-glucose <=> Amylose. Reaction R02421. No gene is listed for this step.
3. Amylose <=> Starch (R02110, EC 2.4.1.18). Catalysed by 1,4-alpha-glucan branching enzyme: glgB (BCGMEX_1360c); 1,4-alpha-glucan branching enzyme: BCGMEX_3051.
4. Starch <=> Maltodextrin. Starch + n H2O <=> (n+1) Maltodextrin (R11261, EC 3.2.1.68). Catalysed by isoamylase: treX (BCGMEX_1589c).
5. Maltodextrin <=> 1-alpha-D-[(1->4)-alpha-D-Glucosyl](n-1)-alpha-D-glucopyranoside (R01824, EC 5.4.99.15). Catalysed by (1->4)-alpha-D-glucan 1-alpha-D-glucosylmutase: treY (BCGMEX_1588c).
6. 1-alpha-D-[(1->4)-alpha-D-Glucosyl](n-1)-alpha-D-glucopyranoside <=> alpha,alpha-Trehalose. 1-alpha-D-[(1->4)-alpha-D-Glucosyl](n-1)-alpha-D-glucopyranoside + H2O <=> alpha,alpha-Trehalose + Maltodextrin (R11256, EC 3.2.1.141). Catalysed by maltooligosyltrehalose trehalohydrolase: treZa (BCGMEX_1587c).

Phenylalanine biosynthesis, chorismate => phenylpyruvate => phenylalanine (module M00024, partly present)
1. Chorismate <=> Prephenate (R01715, EC 5.4.99.5). Catalysed by chorismate mutase: BCGMEX_0973c, BCGMEX_1903c.
2. Prephenate <=> Phenylpyruvate. Prephenate <=> Phenylpyruvate + H2O + CO2 (R01373, EC 4.2.1.51). Catalysed by prephenate dehydratase: pheA (BCGMEX_3902c).
3. Phenylpyruvate <=> L-Phenylalanine. L-Phenylalanine + 2-Oxoglutarate <=> Phenylpyruvate + L-Glutamate (R00694, EC 2.6.1.9). Catalysed by histidinol-phosphate aminotransferase: hisC1, cobC, pat.

Further reactions
  Obtusifoliol <=> 4alpha-Methyl-5alpha-ergosta-8,14,24(28)-trien-3beta-ol. Obtusifoliol + 3 [Reduced NADPH---hemoprotein reductase] + 3 Oxygen <=> 4alpha-Methyl-5alpha-ergosta-8,14,24(28)-trien-3beta-ol + Formate + 3 [Oxidized NADPH---hemoprotein reductase] + 4 H2O (R05731, EC 1.14.14.154). Catalysed by sterol 14alpha-demethylase: cyp51 (BCGMEX_0787c).
  Lanosterol <=> 4,4-Dimethyl-5alpha-cholesta-8,14,24-trien-3beta-ol. Lanosterol + 3 [Reduced NADPH---hemoprotein reductase] + 3 Oxygen <=> 4,4-Dimethyl-5alpha-cholesta-8,14,24-trien-3beta-ol + Formate + 3 [Oxidized NADPH---hemoprotein reductase] + 4 H2O (R05640, EC 1.14.14.154). Catalysed by sterol 14alpha-demethylase: cyp51.
  3-Oxo-OPC8-CoA <=> OPC6-CoA. OPC6-CoA + Acetyl-CoA <=> CoA + 3-Oxo-OPC8-CoA (R07891, EC 2.3.1.16). Catalysed by acetyl-CoA acyltransferase: fadA5 (BCGMEX_3608), fadA6 (BCGMEX_3618c), ltp1 (BCGMEX_2801c).
  3-Oxo-OPC6-CoA <=> OPC4-CoA. OPC4-CoA + Acetyl-CoA <=> CoA + 3-Oxo-OPC6-CoA (R07895, EC 2.3.1.16). Catalysed by acetyl-CoA acyltransferase: fadA5, fadA6, ltp1.
  3-Oxo-OPC4-CoA <=> (+)-7-Isojasmonic acid CoA. (+)-7-Isojasmonic acid CoA + Acetyl-CoA <=> CoA + 3-Oxo-OPC4-CoA (R07899, EC 2.3.1.16). Catalysed by acetyl-CoA acyltransferase: fadA5, fadA6, ltp1.
  Geranylgeranyl diphosphate <=> Prephytoene diphosphate. 2 Geranylgeranyl diphosphate <=> Diphosphate + Prephytoene diphosphate (R02065, EC 2.5.1.32). Catalysed by 15-cis-phytoene synthase: phyA (BCGMEX_3465c).
  Prephytoene diphosphate <=> 15-cis-Phytoene. Prephytoene diphosphate <=> Diphosphate + 15-cis-Phytoene (R04218, EC 2.5.1.32). Catalysed by 15-cis-phytoene synthase: phyA.
  Acetyl-CoA <=> Acetoacetyl-CoA. 2 Acetyl-CoA <=> CoA + Acetoacetyl-CoA (R00238, EC 2.3.1.16, 2.3.1.9). Catalysed by acetyl-CoA C-acetyltransferase: fadA2 (BCGMEX_0250), fadA (BCGMEX_0882), BCGMEX_0937c, fadA3 (BCGMEX_1104c), fadA4 (BCGMEX_1357), BCGMEX_1884, BCGMEX_3585, fadA5, fadA6; acetyl-CoA acyltransferase: fadA5, fadA6, ltp1.
  Glycolate + Oxygen <=> Glyoxylate + Hydrogen peroxide (R00475, EC 1.1.3.15). Catalysed by glycolate dehydrogenase FAD-linked subunit: BCGMEX_2283.
  Glycine <=> L-Serine. 5,10-Methylenetetrahydrofolate + Glycine + H2O <=> Tetrahydrofolate + L-Serine (R00945, EC 2.1.2.1). Catalysed by glycine hydroxymethyltransferase: glyA2 (BCGMEX_0072c), glyA (BCGMEX_1125).
  Glycine <=> Ammonia. Glycine + Tetrahydrofolate + NAD+ <=> 5,10-Methylenetetrahydrofolate + Ammonia + CO2 + NADH + H+ (R01221, EC 1.4.1.27). Catalysed by glycine cleavage system P protein (glycine dehydrogenase): gcvB (BCGMEX_1848); dihydrolipoyl dehydrogenase: lpd (BCGMEX_0473); glycine cleavage system T protein (aminomethyltransferase): gcvT (BCGMEX_2214c); glycine cleavage system H protein: gcvH (BCGMEX_1842).
  Chorismate <=> 4-Hydroxybenzoate. 4-Hydroxybenzoate + Pyruvate <=> Chorismate (R01302, EC 4.1.3.40). Catalysed by chorismate lyase: BCGMEX_2965c.
  2-Methoxy-6-all-trans-polyprenyl-1,4-benzoquinol <=> 5-Methoxy-2-methyl-3-(all-trans-polyprenyl)benzene-1,4-diol. S-Adenosyl-L-methionine + 2-Methoxy-6-all-trans-polyprenyl-1,4-benzoquinol <=> S-Adenosyl-L-homocysteine + 5-Methoxy-2-methyl-3-(all-trans-polyprenyl)benzene-1,4-diol (R09737, EC 2.1.1.201). Catalysed by demethylmenaquinone methyltransferase / 2-methoxy-6-polyprenyl-1,4-benzoquinol methylase: ubiE.
  D-Fructose 6-phosphate <=> D-Mannose 6-phosphate. D-Mannose 6-phosphate <=> D-Fructose 6-phosphate (R00772, EC 5.3.1.8). Catalysed by mannose-6-phosphate isomerase: manA (BCGMEX_3282c).
  D-Mannose 6-phosphate <=> D-Mannose 1-phosphate (R01818, EC 5.4.2.8). Catalysed by phosphomannomutase: manB (BCGMEX_3284c), pmmB (BCGMEX_3370).
  D-Mannose 1-phosphate <=> GDP-mannose. GTP + D-Mannose 1-phosphate <=> Diphosphate + GDP-mannose (R00885, EC 2.7.7.13). Catalysed by mannose-1-phosphate guanylyltransferase: manC (BCGMEX_3291c).
  Anthraniloyl-CoA <=> 2-Methylquinolin-4-ol. Anthraniloyl-CoA + 2 Malonyl-CoA <=> 2-Methylquinolin-4-ol + 3 CO2 + 3 CoA (R12049, EC 2.3.1.-). Catalysed by acyl carrier protein: BCGMEX_1378, acpP (BCGMEX_2249).
  Indoleglycerol phosphate <=> Indole. Indoleglycerol phosphate <=> Indole + D-Glyceraldehyde 3-phosphate (R02340, EC 4.2.1.20). Catalysed by tryptophan synthase alpha chain: trpA; tryptophan synthase beta chain: trpB.
  L-Methionine <=> S-Adenosyl-L-methionine. Orthophosphate + Diphosphate + S-Adenosyl-L-methionine <=> ATP + L-Methionine + H2O (R00177, EC 2.5.1.6). Catalysed by S-adenosylmethionine synthetase: metK (BCGMEX_1425).
  L-4-Hydroxyphenylglycine + L-Arginine + L-Serine <=> Nocardicin G. 5 ATP + 3 L-4-Hydroxyphenylglycine + L-Arginine + L-Serine + H2O <=> 5 AMP + 5 Diphosphate + Nocardicin G + L-4-Hydroxyphenylglycyl-L-arginine (R10880). Catalysed by MbtH protein: mbtH (BCGMEX_2380c).
  Fe-coproporphyrin III <=> Heme. Fe-coproporphyrin III + 2 Hydrogen peroxide <=> Heme + 2 CO2 + 4 H2O (R11522, EC 1.3.98.5). Catalysed by hydrogen peroxide-dependent heme synthase: BCGMEX_2682c.
  L-Arogenate <=> L-Phenylalanine. L-Arogenate <=> L-Phenylalanine + H2O + CO2 (R00691, EC 4.2.1.51). Catalysed by prephenate dehydratase: pheA.
  Lanosterol <=> 4,4-Dimethyl-5alpha-cholesta-8,14,24-trien-3beta-ol. Lanosterol + 6 Reduced ferredoxin + 6 H+ + 3 Oxygen <=> 4,4-Dimethyl-5alpha-cholesta-8,14,24-trien-3beta-ol + Formate + 6 Oxidized ferredoxin + 4 H2O (R12323, EC 1.14.15.36). Catalysed by sterol 14alpha-demethylase: cyp51.
  Acyl-carrier protein + Malonyl-CoA <=> Malonyl-[acyl-carrier protein]. Malonyl-CoA + Acyl-carrier protein <=> CoA + Malonyl-[acyl-carrier protein] (R01626, EC 2.3.1.39). Catalysed by [acyl-carrier-protein] S-malonyltransferase: fabD2 (BCGMEX_0669), fabD (BCGMEX_2248).
  Links Long-chain acyl-[acyl-carrier protein] + Malonyl-[acyl-carrier protein] and Acyl-carrier protein + Long-chain 3-oxoacyl-[acyl-carrier protein]. Long-chain acyl-[acyl-carrier protein] + Malonyl-[acyl-carrier protein] <=> Long-chain 3-oxoacyl-[acyl-carrier protein] + CO2 + Acyl-carrier protein (R13258, EC 2.3.1.293). Catalysed by meromycolic acid 3-oxoacyl-[acyl-carrier protein] synthase I: kasA (BCGMEX_2250).
  Links Very-long-chain acyl-[acyl-carrier protein] + Malonyl-[acyl-carrier protein] and Acyl-carrier protein + Very-long-chain 3-oxoacyl-[acyl-carrier protein]. Very-long-chain acyl-[acyl-carrier protein] + Malonyl-[acyl-carrier protein] <=> Very-long-chain 3-oxoacyl-[acyl-carrier protein] + CO2 + Acyl-carrier protein (R13262, EC 2.3.1.293). Catalysed by meromycolic acid 3-oxoacyl-[acyl-carrier protein] synthase I: kasA.
  Ultra-long-chain mono-unsaturated acyl-[acyl-carrier protein] + Malonyl-[acyl-carrier protein] <=> Ultra-long-chain mono-unsaturated 3-oxo-fatty acyl-[acyl-carrier protein]. Ultra-long-chain mono-unsaturated acyl-[acyl-carrier protein] + Malonyl-[acyl-carrier protein] <=> Ultra-long-chain mono-unsaturated 3-oxo-fatty acyl-[acyl-carrier protein] + CO2 + Acyl-carrier protein (R13266, EC 2.3.1.293). Catalysed by meromycolic acid 3-oxoacyl-[acyl-carrier protein] synthase I: kasA.
  Ultra-long-chain mono-unsaturated 3-oxo-fatty acyl-[acyl-carrier protein] <=> Ultra-long-chain mono-unsaturated (3R)-3-hydroxyacyl-[acyl-carrier protein]. Ultra-long-chain mono-unsaturated (3R)-3-hydroxyacyl-[acyl-carrier protein] + NADP+ <=> Ultra-long-chain mono-unsaturated 3-oxo-fatty acyl-[acyl-carrier protein] + NADPH + H+ (R13267, EC 1.1.1.-). Catalysed by meromycolic acid 3-oxoacyl-[acyl-carrier protein] reductase: fabG1 (BCGMEX_1517).
  Ultra-long-chain mono-unsaturated (3R)-3-hydroxyacyl-[acyl-carrier protein] <=> Ultra-long-chain mono-unsaturated trans-2-enoyl-[acyl-carrier protein]. Ultra-long-chain mono-unsaturated (3R)-3-hydroxyacyl-[acyl-carrier protein] <=> Ultra-long-chain mono-unsaturated trans-2-enoyl-[acyl-carrier protein] + H2O (R13268, EC 4.2.1.-). Catalysed by meromycolic acid (3R)-3-hydroxyacyl-[acyl-carrier protein] dehydratase HadA: BCGMEX_0655; meromycolic acid (3R)-3-hydroxyacyl-[acyl-carrier protein] dehydratase HadB: BCGMEX_0656.
  Ultra-long-chain mono-unsaturated trans-2-enoyl-[acyl-carrier protein] <=> Ultra-long-chain mono-unsaturated acyl-[acyl-carrier protein]. Ultra-long-chain mono-unsaturated acyl-[acyl-carrier protein] + NAD+ <=> Ultra-long-chain mono-unsaturated trans-2-enoyl-[acyl-carrier protein] + NADH + H+ (R13269, EC 1.3.1.118). Catalysed by meromycolic acid enoyl-[acyl-carrier protein] reductase: inhA (BCGMEX_1518).
  Ultra-long-chain di-unsaturated acyl-[acyl-carrier protein] + Malonyl-[acyl-carrier protein] <=> Ultra-long-chain di-unsaturated 3-oxo-fatty acyl-[acyl-carrier protein]. Ultra-long-chain di-unsaturated acyl-[acyl-carrier protein] + Malonyl-[acyl-carrier protein] <=> Ultra-long-chain di-unsaturated 3-oxo-fatty acyl-[acyl-carrier protein] + CO2 + Acyl-carrier protein (R13270, EC 2.3.1.294). Catalysed by meromycolic acid 3-oxoacyl-[acyl-carrier protein] synthase II: kasB (BCGMEX_2251).
  Ultra-long-chain di-unsaturated 3-oxo-fatty acyl-[acyl-carrier protein] <=> Ultra-long-chain di-unsaturated (3R)-3-hydroxyacyl-[acyl-carrier protein]. Ultra-long-chain di-unsaturated (3R)-3-hydroxyacyl-[acyl-carrier protein] + NADP+ <=> Ultra-long-chain di-unsaturated 3-oxo-fatty acyl-[acyl-carrier protein] + NADPH + H+ (R13271, EC 1.1.1.-). Catalysed by meromycolic acid 3-oxoacyl-[acyl-carrier protein] reductase: fabG1.
  Ultra-long-chain di-unsaturated (3R)-3-hydroxyacyl-[acyl-carrier protein] <=> Ultra-long-chain di-unsaturated trans-2-enoyl-[acyl-carrier protein]. Ultra-long-chain di-unsaturated (3R)-3-hydroxyacyl-[acyl-carrier protein] <=> Ultra-long-chain di-unsaturated trans-2-enoyl-[acyl-carrier protein] + H2O (R13272, EC 4.2.1.-). Catalysed by meromycolic acid (3R)-3-hydroxyacyl-[acyl-carrier protein] dehydratase HadB: BCGMEX_0656; meromycolic acid (3R)-3-hydroxyacyl-[acyl-carrier protein] dehydratase HadC: BCGMEX_0657; meromycolic acid (3R)-3-hydroxyacyl-[acyl-carrier protein] dehydratase HadD: BCGMEX_0518c.
  Ultra-long-chain di-unsaturated trans-2-enoyl-[acyl-carrier protein] <=> Ultra-long-chain di-unsaturated acyl-[acyl-carrier protein]. Ultra-long-chain di-unsaturated acyl-[acyl-carrier protein] + NAD+ <=> Ultra-long-chain di-unsaturated trans-2-enoyl-[acyl-carrier protein] + NADH + H+ (R13273, EC 1.3.1.118). Catalysed by meromycolic acid enoyl-[acyl-carrier protein] reductase: inhA.
  Acetyl-CoA <=> Malonyl-CoA. ATP + Acetyl-CoA + HCO3- <=> ADP + Orthophosphate + Malonyl-CoA (R00742, EC 6.4.1.2). Catalysed by acetyl-CoA carboxylase biotin carboxyl carrier protein: BCGMEX_3246c, BCGMEX_3339c; acetyl-CoA/propionyl-CoA/long-chain acyl-CoA carboxylase, biotin carboxylase, biotin carboxyl carrier protein: accA3 (BCGMEX_3312); acetyl-CoA/propionyl-CoA carboxylase carboxyl transferase subunit: accD6 (BCGMEX_2252).
  Acetaldehyde <=> Acetate. Acetaldehyde + NAD+ + H2O <=> Acetate + NADH + H+ (R00710, EC 1.2.1.3). Catalysed by aldehyde dehydrogenase (NAD+): BCGMEX_0153, BCGMEX_0228c, aldA (BCGMEX_0791).
  Acetate <=> Acetyl-CoA. ATP + Acetate + CoA <=> AMP + Diphosphate + Acetyl-CoA (R00235, EC 6.2.1.1). Catalysed by acetyl-CoA synthetase: acs (BCGMEX_3725).
  Propanoyl-CoA + Acetyl-CoA <=> 2-Methylacetoacetyl-CoA. Propanoyl-CoA + Acetyl-CoA <=> CoA + 2-Methylacetoacetyl-CoA (R00927, EC 2.3.1.16). Catalysed by acetyl-CoA acyltransferase: fadA5, fadA6, ltp1.
  cis-beta-D-Glucosyl-2-hydroxycinnamate <=> cis-2-Hydroxycinnamate. cis-beta-D-Glucosyl-2-hydroxycinnamate + H2O <=> cis-2-Hydroxycinnamate + D-Glucose (R04998, EC 3.2.1.21). Catalysed by beta-glucosidase: bglS (BCGMEX_0192).
  Acetaldehyde <=> Acetate. Acetaldehyde + NADP+ + H2O <=> Acetate + NADPH + H+ (R00711, EC 1.2.1.-). Catalysed by aldehyde dehydrogenase: BCGMEX_0469.
  Malonyl-CoA <=> Dodecanoyl-[acyl-carrier protein]. Malonyl-CoA + Acetyl-CoA <=> Dodecanoyl-[acyl-carrier protein] (R11671). Catalysed by 3-oxoacyl-[acyl-carrier protein] reductase: fabG4 (BCGMEX_0249c), fabG (BCGMEX_1384), BCGMEX_3621c; [acyl-carrier-protein] S-malonyltransferase: fabD2, fabD.
  Pyruvate <=> Phosphoenolpyruvate. ATP + Pyruvate <=> ADP + Phosphoenolpyruvate (R00200, EC 2.7.1.40). Catalysed by pyruvate kinase: pykA (BCGMEX_1627).
  Pyruvate <=> Acetyl-CoA. Pyruvate + CoA + NAD+ <=> Acetyl-CoA + CO2 + NADH + H+ (R00209, EC 1.2.1.104). Catalysed by pyruvate dehydrogenase E1 component: aceE (BCGMEX_2246); dihydrolipoyl dehydrogenase: lpd; pyruvate dehydrogenase E2 component (dihydrolipoyllysine-residue acetyltransferase): dlaT (BCGMEX_2218).
  Pyruvate <=> Acetyl-CoA. 2 Reduced ferredoxin + Acetyl-CoA + CO2 + 2 H+ <=> 2 Oxidized ferredoxin + Pyruvate + CoA (R01196, EC 1.2.7.11). Catalysed by 2-oxoglutarate/2-oxoacid ferredoxin oxidoreductase subunit alpha: BCGMEX_2465c; 2-oxoglutarate/2-oxoacid ferredoxin oxidoreductase subunit beta: BCGMEX_2464c.
  Oxaloacetate <=> Phosphoenolpyruvate. GTP + Oxaloacetate <=> GDP + Phosphoenolpyruvate + CO2 (R00431, EC 4.1.1.32). Catalysed by phosphoenolpyruvate carboxykinase (GTP): pckA (BCGMEX_0217).
  Oxaloacetate <=> Phosphoenolpyruvate. ITP + Oxaloacetate <=> IDP + Phosphoenolpyruvate + CO2 (R00726, EC 4.1.1.32). Catalysed by phosphoenolpyruvate carboxykinase (GTP): pckA.
  Sinapyl alcohol <=> Syringyl lignin (R03919, EC 1.11.1.21). Catalysed by catalase-peroxidase: katG (BCGMEX_1928c).
  Dopamine <=> 3,4-Dihydroxyphenylacetaldehyde. Dopamine + H2O + Oxygen <=> 3,4-Dihydroxyphenylacetaldehyde + Ammonia + Hydrogen peroxide (R04300, EC 1.4.3.4). Catalysed by monoamine oxidase: aofH (BCGMEX_3191).
  L-Tyrosine <=> 3-(4-Hydroxyphenyl)pyruvate. L-Tyrosine + 2-Oxoglutarate <=> 3-(4-Hydroxyphenyl)pyruvate + L-Glutamate (R00734, EC 2.6.1.9). Catalysed by histidinol-phosphate aminotransferase: hisC1, cobC, pat.
  Coniferyl alcohol <=> Guaiacyl lignin (R02596, EC 1.11.1.21). Catalysed by catalase-peroxidase: katG.
  4-Coumaryl alcohol <=> p-Hydroxyphenyl lignin (R04007, EC 1.11.1.21). Catalysed by catalase-peroxidase: katG.
  Isopentenyl diphosphate + Geranyl diphosphate <=> 2-cis,6-trans-Farnesyl diphosphate. Geranyl diphosphate + Isopentenyl diphosphate <=> 2-cis,6-trans-Farnesyl diphosphate + Diphosphate (R08528, EC 2.5.1.68). Catalysed by short-chain Z-isoprenyl diphosphate synthase: BCGMEX_1116.
  2-cis,6-trans-Farnesyl diphosphate <=> trans,octacis-Decaprenyl diphosphate. 2-cis,6-trans-Farnesyl diphosphate + 7 Isopentenyl diphosphate <=> trans,octacis-Decaprenyl diphosphate + 7 Diphosphate (R09244, EC 2.5.1.86). Catalysed by trans,polycis-decaprenyl diphosphate synthase: uppS (BCGMEX_2364c).
  Dimethylallyl diphosphate <=> tRNA containing 6-isopentenyladenosine. Dimethylallyl diphosphate + tRNA adenine <=> Diphosphate + tRNA containing 6-isopentenyladenosine (R01122, EC 2.5.1.75). Catalysed by tRNA dimethylallyltransferase: miaA (BCGMEX_2733c).
  Dimethylallyl diphosphate <=> 1-Hydroxy-2-methyl-2-butenyl 4-diphosphate. Dimethylallyl diphosphate + 2 Oxidized ferredoxin + H2O <=> 1-Hydroxy-2-methyl-2-butenyl 4-diphosphate + 2 Reduced ferredoxin + 2 H+ (R08210, EC 1.17.7.4). Catalysed by 4-hydroxy-3-methylbut-2-en-1-yl diphosphate reductase: lytB, ispH2.
  2,3-Dihydroxybenzoate <=> Enterochelin. 6 ATP + 3 2,3-Dihydroxybenzoate + 3 L-Serine <=> Enterochelin + 6 AMP + 6 Diphosphate (R07644, EC 6.3.2.14). Catalysed by enterobactin synthetase component D / holo-[acyl-carrier protein] synthase: BCGMEX_2805c.
  Isochorismate <=> Salicylate. Isochorismate <=> Salicylate + Pyruvate (R06602, EC 4.2.99.21). Catalysed by salicylate synthetase: mbtI (BCGMEX_2389c).
  L-Valine <=> 3-Methyl-2-oxobutanoic acid. L-Valine + Pyruvate <=> 3-Methyl-2-oxobutanoic acid + L-Alanine (R01215, EC 2.6.1.66). Catalysed by alanine-synthesizing transaminase: aspC (BCGMEX_0346c).
  2-Oxoglutarate <=> Succinyl-CoA. 2 Reduced ferredoxin + Succinyl-CoA + CO2 + 2 H+ <=> 2 Oxidized ferredoxin + 2-Oxoglutarate + CoA (R01197, EC 1.2.7.11, 1.2.7.3). Catalysed by 2-oxoglutarate/2-oxoacid ferredoxin oxidoreductase subunit alpha: BCGMEX_2465c; 2-oxoglutarate/2-oxoacid ferredoxin oxidoreductase subunit beta: BCGMEX_2464c.
  2-Oxoglutarate <=> Succinyl-CoA. 2-Oxoglutarate + CoA + NAD+ <=> Succinyl-CoA + CO2 + NADH + H+ (R08549, EC 1.2.1.105). Catalysed by dihydrolipoyl dehydrogenase: lpd; multifunctional 2-oxoglutarate metabolism enzyme: kgd (BCGMEX_1280c).
  L-Glutamate <=> 2-Oxoglutarate. 2 L-Glutamate + NADP+ <=> L-Glutamine + 2-Oxoglutarate + NADPH + H+ (R00114, EC 1.4.1.13). Catalysed by glutamate synthase (NADPH) large chain: gltB (BCGMEX_3924c); glutamate synthase (NADPH) small chain: gltD (BCGMEX_3923c).
  L-Glutamate <=> L-Glutamyl 5-phosphate. ATP + L-Glutamate <=> ADP + L-Glutamyl 5-phosphate (R00239, EC 2.7.2.11). Catalysed by glutamate 5-kinase: proB (BCGMEX_2449c).
  L-Glutamate <=> N-Acetyl-L-glutamate. Acetyl-CoA + L-Glutamate <=> CoA + N-Acetyl-L-glutamate (R00259, EC 2.3.1.1). Catalysed by amino-acid N-acetyltransferase: BCGMEX_2756; glutamate N-acetyltransferase / amino-acid N-acetyltransferase: argJ (BCGMEX_1664); N-acetylglutamate synthase: BCGMEX_0438c.
  N-Acetyl-L-glutamate <=> N-Acetyl-L-glutamate 5-phosphate. ATP + N-Acetyl-L-glutamate <=> ADP + N-Acetyl-L-glutamate 5-phosphate (R02649, EC 2.7.2.8). Catalysed by acetylglutamate kinase: argB (BCGMEX_1665).
  Uroporphyrinogen I <=> Coproporphyrinogen I. Uroporphyrinogen I <=> Coproporphyrinogen I + 4 CO2 (R04972, EC 4.1.1.37). Catalysed by uroporphyrinogen decarboxylase: hemE.
  Coproporphyrinogen III <=> Coproporphyrin III. Coproporphyrinogen III + 3 Oxygen <=> Coproporphyrin III + 3 Hydrogen peroxide (R04178, EC 1.3.3.15). Catalysed by protoporphyrinogen/coproporphyrinogen III oxidase: hemY.
  Protoporphyrin <=> Magnesium protoporphyrin. ATP + Protoporphyrin + Magnesium cation + H2O <=> ADP + Orthophosphate + Magnesium protoporphyrin + 2 H+ (R03877, EC 6.6.1.1). Catalysed by magnesium chelatase subunit D: BCGMEX_2864c; magnesium chelatase subunit I: BCGMEX_0983.
  Heme <=> Heme O. Heme + H2O + trans,trans-Farnesyl diphosphate <=> Heme O + Diphosphate (R07411, EC 2.5.1.141). Catalysed by heme o synthase: ctaB (BCGMEX_1484).
  Heme O <=> Heme A. Heme O + H2O + 2 Acceptor <=> Heme A + 2 Reduced acceptor (R07412, EC 1.17.99.9). Catalysed by heme a synthase: BCGMEX_1489c.
  3-Phospho-D-glycerate <=> 3-Phospho-D-glyceroyl phosphate. ATP + 3-Phospho-D-glycerate <=> ADP + 3-Phospho-D-glyceroyl phosphate (R01512, EC 2.7.2.3). Catalysed by phosphoglycerate kinase: pgk (BCGMEX_1470).
  3-Phospho-D-glycerate <=> 3-Phosphonooxypyruvate. 3-Phospho-D-glycerate + NAD+ <=> 3-Phosphonooxypyruvate + NADH + H+ (R01513, EC 1.1.1.95). Catalysed by D-3-phosphoglycerate dehydrogenase / 2-oxoglutarate reductase: serA2 (BCGMEX_0749c), serA1 (BCGMEX_3013c).
  L-Serine <=> Pyruvate. L-Serine <=> Pyruvate + Ammonia (R00220, EC 4.3.1.17, 4.3.1.19). Catalysed by L-serine dehydratase: sdaA (BCGMEX_0071c); threonine dehydratase: ilvA (BCGMEX_1583).
  L-Serine <=> O-Phospho-L-serine. O-Phospho-L-serine + H2O <=> L-Serine + Orthophosphate (R00582, EC 3.1.3.3). Catalysed by phosphoserine phosphatase: serB2 (BCGMEX_3063c).
  O-Phospho-L-serine <=> 3-Phosphonooxypyruvate. O-Phospho-L-serine + 2-Oxoglutarate <=> 3-Phosphonooxypyruvate + L-Glutamate (R04173, EC 2.6.1.52). Catalysed by phosphoserine aminotransferase: serC (BCGMEX_0907c).
  L-Serine <=> L-Cysteine. L-Serine + Hydrogen sulfide <=> L-Cysteine + H2O (R00891, EC 4.2.1.22). Catalysed by cystathionine beta-synthase: cbs (BCGMEX_1107).
  L-Serine <=> L-Cystathionine. L-Serine + L-Homocysteine <=> L-Cystathionine + H2O (R01290, EC 4.2.1.22). Catalysed by cystathionine beta-synthase: cbs.
  L-Cystathionine <=> L-Homocysteine. L-Cystathionine + H2O <=> L-Homocysteine + Ammonia + Pyruvate (R01286, EC 4.4.1.13). Catalysed by cysteine-S-conjugate beta-lyase: BCGMEX_0077, BCGMEX_2298.
  L-Homocysteine <=> L-Methionine. 5-Methyltetrahydrofolate + L-Homocysteine <=> Tetrahydrofolate + L-Methionine (R00946, EC 2.1.1.13). Catalysed by 5-methyltetrahydrofolate--homocysteine methyltransferase: metH (BCGMEX_2126c).
  2-(2'-Methylthio)ethylmalic acid <=> 3-(2'-Methylthio)ethylmalic acid (R08620, EC 4.2.1.170). Catalysed by 3-isopropylmalate/(R)-2-methylmalate dehydratase large subunit: leuC.
  2-Oxo-5-methylthiopentanoic acid <=> Homomethionine. 2-Oxo-5-methylthiopentanoic acid + L-Amino acid <=> Homomethionine + 2-Oxo acid (R08622, EC 2.6.1.-). Catalysed by branched-chain amino acid aminotransferase: ilvE.
  L-Homocysteine <=> L-Methionine. 5-Methyltetrahydropteroyltri-L-glutamate + L-Homocysteine <=> Tetrahydropteroyltri-L-glutamate + L-Methionine (R04405, EC 2.1.1.14). Catalysed by 5-methyltetrahydropteroyltriglutamate--homocysteine methyltransferase: metE (BCGMEX_1166c).
  L-Homocysteine <=> L-Methionine. S-Methyl-L-methionine + L-Homocysteine <=> 2 L-Methionine (R11063, EC 2.1.1.10). Catalysed by homocysteine S-methyltransferase: mmuM (BCGMEX_2468).
  D-Glycerate <=> 2-Phospho-D-glycerate. D-Glycerate + ATP <=> 2-Phospho-D-glycerate + ADP (R08572, EC 2.7.1.165). Catalysed by glycerate 2-kinase: BCGMEX_2208c.
  2-Phospho-D-glycerate <=> Phosphoenolpyruvate. 2-Phospho-D-glycerate <=> Phosphoenolpyruvate + H2O (R00658, EC 4.2.1.11). Catalysed by enolase 1/2/3: eno (BCGMEX_1052).
  2-Phospho-D-glycerate <=> 3-Phospho-D-glycerate (R01518, EC 5.4.2.11). Catalysed by 2,3-bisphosphoglycerate-dependent phosphoglycerate mutase: gpmA (BCGMEX_0501).
  Ammonia <=> L-Glutamine. L-Glutamine + H2O <=> L-Glutamate + Ammonia (R00256, EC 3.5.1.2, 6.3.5.5). Catalysed by carbamoyl-phosphate synthase large subunit: carB; carbamoyl-phosphate synthase small subunit: carA; phosphoribosylformylglycinamidine synthase subunit PurQ / glutaminase: purQ (BCGMEX_0812).
  L-Proline <=> (S)-1-Pyrroline-5-carboxylate. L-Proline + NAD+ <=> (S)-1-Pyrroline-5-carboxylate + NADH + H+ (R01248, EC 1.5.1.2). Catalysed by pyrroline-5-carboxylate reductase: proC (BCGMEX_0513).
  L-Proline <=> (S)-1-Pyrroline-5-carboxylate. L-Proline + NADP+ <=> (S)-1-Pyrroline-5-carboxylate + NADPH + H+ (R01251, EC 1.5.1.2). Catalysed by pyrroline-5-carboxylate reductase: proC.
  L-Proline <=> (S)-1-Pyrroline-5-carboxylate. L-Proline + Quinone <=> (S)-1-Pyrroline-5-carboxylate + Hydroquinone (R01253, EC 1.5.5.2). Catalysed by proline dehydrogenase: BCGMEX_1222.
  ATP + Glycerol <=> ADP + sn-Glycerol 3-phosphate (R00847, EC 2.7.1.30). Catalysed by glycerol kinase: glpK (BCGMEX_3755c).
  Links sn-Glycerol 3-phosphate and Glycerol. sn-Glycerol 3-phosphate + H2O <=> Glycerol + Orthophosphate (R00841, EC 3.1.3.21). Catalysed by glycerol-1-phosphatase: BCGMEX_1702.
  Links 1-Acylglycerol and Glycerol. 1-Acylglycerol + H2O <=> Glycerol + Fatty acid (R01351, EC 3.1.1.23). Catalysed by acylglycerol lipase: BCGMEX_0189.
  Links D-Glyceraldehyde and D-Glycerate. D-Glyceraldehyde + NAD+ + H2O <=> D-Glycerate + NADH + H+ (R01752, EC 1.2.1.3). Catalysed by aldehyde dehydrogenase (NAD+): BCGMEX_0153, BCGMEX_0228c, aldA.
  Links Triacylglycerol and 1,2-Diacyl-sn-glycerol. Triacylglycerol + H2O <=> 1,2-Diacyl-sn-glycerol + Fatty acid (R02250, EC 3.1.1.3). Catalysed by triacylglycerol lipase: PE_PGRS63 (BCGMEX_3119c).
  Phosphatidate <=> CDP-diacylglycerol. CDP-diacylglycerol + H2O <=> CMP + Phosphatidate (R01797, EC 3.6.1.26). Catalysed by CDP-diacylglycerol pyrophosphatase: cdh (BCGMEX_2293).
  CDP-diacylglycerol <=> Phosphatidylserine. CDP-diacylglycerol + L-Serine <=> CMP + Phosphatidylserine (R01800, EC 2.7.8.8). Catalysed by CDP-diacylglycerol---serine O-phosphatidyltransferase: pssA (BCGMEX_0446c).
  Phosphatidylserine <=> Phosphatidylethanolamine. Phosphatidylserine <=> Phosphatidylethanolamine + CO2 (R02055, EC 4.1.1.65). Catalysed by phosphatidylserine decarboxylase: psd (BCGMEX_0447c).
  Phosphatidate <=> CDP-diacylglycerol. CTP + Phosphatidate <=> Diphosphate + CDP-diacylglycerol (R01799, EC 2.7.7.41). Catalysed by phosphatidate cytidylyltransferase: cdsA (BCGMEX_2897c).
  Phosphatidate <=> 1-Acyl-sn-glycerol 3-phosphate. Phosphatidate + CoA <=> 1-Acyl-sn-glycerol 3-phosphate + Acyl-CoA (R02241, EC 2.3.1.51). Catalysed by 1-acyl-sn-glycerol-3-phosphate acyltransferase: BCGMEX_2184c.
  Phosphatidylcholine <=> 1,2-Diacyl-sn-glycerol. Phosphatidylcholine + H2O <=> 1,2-Diacyl-sn-glycerol + Choline phosphate (R01312, EC 3.1.4.3). Catalysed by phospholipase C: plcD (BCGMEX_1766c).
  1,2-Diacyl-sn-glycerol <=> Phosphatidate. ATP + 1,2-Diacyl-sn-glycerol <=> ADP + Phosphatidate (R02240, EC 2.7.1.107). Catalysed by diacylglycerol kinase (ATP): BCGMEX_2258.
  Links Triacylglycerol and 1,2-Diacyl-sn-glycerol. Triacylglycerol + CoA <=> 1,2-Diacyl-sn-glycerol + Acyl-CoA (R02251, EC 2.3.1.20). Catalysed by wax synthase / diacylglycerol O-acyltransferase: BCGMEX_0227, BCGMEX_0918, BCGMEX_1458, BCGMEX_1773, BCGMEX_2288, BCGMEX_2493c, BCGMEX_3109, tgs4 (BCGMEX_3110), BCGMEX_3150c, BCGMEX_3261c, BCGMEX_3441, BCGMEX_3542c, BCGMEX_3795c, BCGMEX_3800c; diacylglycerol O-acyltransferase / trehalose O-mycolyltransferase / mycolyltransferase Ag85: fbpC (BCGMEX_0133c), fbpB (BCGMEX_1904c), fbpA (BCGMEX_3867c).
  Phosphatidylethanolamine <=> 1,2-Diacyl-sn-glycerol. Phosphatidylethanolamine + H2O <=> 1,2-Diacyl-sn-glycerol + Ethanolamine phosphate (R02052, EC 3.1.4.3). Catalysed by phospholipase C: plcD.
  ADP <=> ATP. ATP + NDP <=> ADP + Nucleoside triphosphate (R00331, EC 2.7.4.6). Catalysed by nucleoside-diphosphate kinase: ndkA (BCGMEX_2455c).
  L-Ornithine <=> L-Glutamate 5-semialdehyde. L-Ornithine + 2-Oxoglutarate <=> L-Glutamate 5-semialdehyde + L-Glutamate (R00667, EC 2.6.1.13). Catalysed by ornithine--oxo-acid transaminase: rocD1 (BCGMEX_2332c).
  L-Glutamate 5-semialdehyde <=> L-Glutamyl 5-phosphate. L-Glutamate 5-semialdehyde + Orthophosphate + NADP+ <=> L-Glutamyl 5-phosphate + NADPH + H+ (R03313, EC 1.2.1.41). Catalysed by glutamate-5-semialdehyde dehydrogenase: proA (BCGMEX_2434c).
  N-Acetyl-L-glutamate 5-semialdehyde <=> N-Acetyl-L-glutamate 5-phosphate. N-Acetyl-L-glutamate 5-semialdehyde + Orthophosphate + NADP+ <=> N-Acetyl-L-glutamate 5-phosphate + NADPH + H+ (R03443, EC 1.2.1.38). Catalysed by N-acetyl-gamma-glutamyl-phosphate reductase: BCGMEX_1663.
  S-Adenosylmethioninamine + Putrescine <=> Spermidine. S-Adenosylmethioninamine + Putrescine <=> 5'-Methylthioadenosine + Spermidine (R01920, EC 2.5.1.16). Catalysed by spermidine synthase: speE (BCGMEX_2618).
  sn-Glycerol 3-phosphate <=> Glycerone phosphate. sn-Glycerol 3-phosphate + NAD+ <=> Glycerone phosphate + NADH + H+ (R00842, EC 1.1.1.94). Catalysed by glycerol-3-phosphate dehydrogenase (NAD(P)+): gpdA1 (BCGMEX_0580c), gpsA (BCGMEX_2999c).
  sn-Glycerol 3-phosphate <=> Glycerone phosphate. sn-Glycerol 3-phosphate + NADP+ <=> Glycerone phosphate + NADPH + H+ (R00844, EC 1.1.1.94). Catalysed by glycerol-3-phosphate dehydrogenase (NAD(P)+): gpdA1, gpsA.
  sn-Glycerol 3-phosphate <=> Glycerone phosphate. sn-Glycerol 3-phosphate + FAD <=> Glycerone phosphate + FADH2 (R00848, EC 1.1.5.3). Catalysed by glycerol-3-phosphate dehydrogenase: glpD1 (BCGMEX_2255c), glpD2_1 (BCGMEX_3329c), glpD2_2 (BCGMEX_3364c).
